Ascorbate and aldarate metabolism - Stutzerimonas stutzeri ATCC 17588 = LMG 11199
KEGG pathway psz00053
Organism: Stutzerimonas stutzeri ATCC 17588 = LMG 11199 (Prokaryotes > Bacteria > other Gammaproteobacteria > Stutzerimonas)
Projected from a reference pathway through KEGG orthologs, so not all of it need apply to this organism.
Class: Metabolism > Carbohydrate metabolism

[Reactions]
* L-Gulonate <=> L-Gulono-1,4-lactone. L-Gulono-1,4-lactone + H2O <=> L-Gulonate (R02933, EC 3.1.1.17). Catalysed by gluconolactonase: PSTAB_1531.
* L-Galactose => L-Galactono-1,4-lactone. L-Galactose + NAD+ <=> L-Galactono-1,4-lactone + NADH + H+ (R07675, EC 1.1.1.122). Catalysed by D-threo-aldose 1-dehydrogenase: PSTAB_1902.
* D-Galacturonate => D-Galactaro-1,5-lactone. D-Galacturonate + NAD+ <=> D-Galactaro-1,5-lactone + NADH + H+ (R10841, EC 1.1.1.203). Catalysed by uronate dehydrogenase: PSTAB_3845.

[Other genes on the map]
* PSTAB_3643: aldehyde dehydrogenase family protein [K00138; EC 1.2.1.-]
